Inner Membrane in an organism or community that the file does not name
Subsystem of 166 (SBRG/bigg_models), a genome-scale metabolic model of an organism or community that the file does not name. It holds 7 reactions and 1 gene.

reaction | equation | compartment | EC | gene rule | PMID
CYNTt2pp: Cyanate transport via proton symport (periplasm) | Cyanate [periplasm] + H+ [periplasm] → Cyanate [cytosol] + H+ [cytosol] | several | - | - | -
MMETt2pp: S-methylmethionine permease (periplasm) | S-Methyl-L-methionine [periplasm] + H+ [periplasm] → H+ [cytosol] + S-Methyl-L-methionine [cytosol] | several | - | - | -
MANGLYCptspp: 2-O-alpha-mannosyl-D-glycerate transport via PEP:Pyr PTS (periplasm) | 2(alpha-D-Mannosyl)-D-glycerate [periplasm] + Phosphoenolpyruvate [cytosol] → Pyruvate [cytosol] + 2(alpha-D-Mannosyl-6-phosphate)-D-glycerate [cytosol] | several | - | - | -
HCINNMt2rpp: 3-hydroxycinnamic acid transport via proton symport, reversible (periplasm) | 3-hydroxycinnamic acid [periplasm] + H+ [periplasm] ⇌ H+ [cytosol] + 3-hydroxycinnamic acid [cytosol] | several | - | - | -
PSCLYSt2pp: Psicoselysine transport via proton symport (periplasm) | H+ [periplasm] + psicoselysine [periplasm] → H+ [cytosol] + psicoselysine [cytosol] | several | - | - | -
INDOLEt2pp: Indole transport via proton symport, irreversible (periplasm) | H+ [cytosol] + Indole [cytosol] → Indole [periplasm] + H+ [periplasm] | several | - | UM146_15045 | -
HPPPNt2rpp: 3-(3-hydroxyphenyl)propionate transport via proton symport, reversible (periplasm) | H+ [periplasm] + 3-(3-hydroxy-phenyl)propionate [periplasm] ⇌ H+ [cytosol] + 3-(3-hydroxy-phenyl)propionate [cytosol] | several | - | - | -